Path2Models BMID000000140216: C5-Branched dibasic acid metabolism
Organism: Staphylococcus aureus (strain bovine RF122 / ET3-1)
6 reactions and 14 genes.
The model assigns no subsystems; reactions are grouped by the KEGG pathway of their KEGG reaction, so a group may be only a fragment of its pathway. Arrows are two-way because the pipeline did not curate directions.

1. R03898, EC 4.2.1.35
   H2O + citraconate(2-) ⇌ D-erythro-3-methylmalate(2-)  (intracellular)
   Genes: SAB1944 or SAB1945

2. (2R,3S)-3-methylmalate:NAD+ oxidoreductase, EC 1.1.1.85, 1.1.1.n5
   NADH(2-) + CO(2) + 2-oxobutanoate ⇌ D-erythro-3-methylmalate(2-) + NAD(+)  (intracellular)
   Genes: SAB1943

3. (R)-2-Methylmalate hydro-lyase, EC 4.2.1.35
   H2O + citraconate(2-) ⇌ D-citramalate(2-)  (intracellular)
   Genes: SAB1944 or SAB1945

4. pyruvate:pyruvate acetaldehydetransferase (decarboxylating), EC 2.2.1.6, 4.1.3.18
   H(+) + 2 pyruvate ⇌ CO(2) + 2-acetyllactate  (intracellular)
   Genes: SAB1939 or SAB1940 or SAB2087c or MetaCyc_GJVS_1998_MONOMER or MetaCyc_GJVS_1999_MONOMER or MetaCyc_GJVS_2161_MONOMER

5. 2-Acetolactate carboxy-lyase, EC 4.1.1.5
   H(+) + 2-acetyllactate ⇌ CO(2) + (R)-acetoin  (intracellular)
   Genes: SAB2086c or SAB2474c or MetaCyc_GJVS_2160_MONOMER

6. Itaconate:CoA ligase (ADP-forming), EC 6.2.1.5
   CoA + itaconate(2-) + ATP ⇌ itaconyl-CoA(5-) + ADP + phosphate  (intracellular)
   Genes: SAB1109 or SAB1110

Genes: SAB1944, SAB1945, SAB1943, SAB1939, SAB1940, SAB2087c, MetaCyc_GJVS_1998_MONOMER, MetaCyc_GJVS_1999_MONOMER, MetaCyc_GJVS_2161_MONOMER, SAB2086c, SAB2474c, MetaCyc_GJVS_2160_MONOMER, SAB1109, SAB1110